Cardiolipin Biosynthesis CL(i-12:0/16:0/21:0/i-22:0) (SMP0315092)

Organism: Mus musculus
Category: Metabolite Pathway / Metabolic

Description:
Cardiolipin (CL) is an important component of the inner mitochondrial membrane where it constitutes about 20% of the total lipid composition. It is essential for the optimal function of numerous enzymes that are involved in mitochondrial energy metabolism (Wikipedia). Cardiolipin biosynthesis occurs mainly in the mitochondria, but there also exists an alternative synthesis route for CDP-diacylglycerol that takes place in the endoplasmic reticulum. This second route may supplement this pathway. All membrane-localized enzymes are coloured dark green in the image. First, dihydroxyacetone phosphate (or glycerone phosphate) from glycolysis is used by the cytosolic enzyme glycerol-3-phosphate dehydrogenase [NAD(+)] to synthesize sn-glycerol 3-phosphate. Second, the mitochondrial outer membrane enzyme glycerol-3-phosphate acyltransferase esterifies an acyl-group to the sn-1 position of sn-glycerol 3-phosphate to form 1-acyl-sn-glycerol 3-phosphate (lysophosphatidic acid or LPA). Third, the enzyme 1-acyl-sn-glycerol-3-phosphate acyltransferase converts LPA into phosphatidic acid (PA or 1,2-diacyl-sn-glycerol 3-phosphate) by esterifying an acyl-group to the sn-2 position of the glycerol backbone. PA is then transferred to the inner mitochondrial membrane to continue cardiolipin synthesis. Fourth, magnesium-dependent phosphatidate cytidylyltransferase catalyzes the conversion of PA into CDP-diacylglycerol. Fifth, CDP-diacylglycerol--glycerol-3-phosphate 3-phosphatidyltransferase synthesizes phosphatidylglycerophosphate (PGP). Sixth, phosphatidylglycerophosphatase and protein-tyrosine phosphatase dephosphorylates PGP to form phosphatidylglycerol (PG). Last, cardiolipin synthase catalyzes the synthesis of cardiolipin by transferring a phosphatidyl group from a second CDP-diacylglycerol to PG. It requires a divalent metal cation cofactor.

References:
PMID 3027100, PMID 3755721, PMID 3015943, PMID 1721057, PMID 16682971, PMID 16141072